One subsystem of KBase model GCF_000300005.1, a genome-scale metabolic model of Alloalcanivorax dieselolei B5: 7 reactions and 5 genes.
The model file names no subsystems; reactions are grouped by the subsystem or pathway that their identifiers have in BiGG, VMH, KEGG or MetaCyc, so a group may be only a fragment of its pathway.

1. 5-methyltetrahydrofolate:NADP+ oxidoreductase, EC 1.5.1.20
   NADP + 5-Methyltetrahydrofolate <-> NADPH + H+ + 5-10-Methylenetetrahydrofolate  (cytosol)
   Genes: B5T_RS01240
   KEGG R01224

2. 5,10-methylenetetrahydrofolate:NADP+ oxidoreductase, EC 1.5.1.5
   NADP + 5-10-Methylenetetrahydrofolate <-> NADPH + 5-10-Methenyltetrahydrofolate  (cytosol)
   Genes: B5T_RS11775
   KEGG R01220

3. 5,10-Methenyltetrahydrofolate 5-hydrolase(decyclizing), EC 3.5.4.9
   H2O + 5-10-Methenyltetrahydrofolate <-> H+ + 10-Formyltetrahydrofolate  (cytosol)
   Genes: B5T_RS11775
   KEGG R01655

4. 5-methyltetrahydrofolate:NAD+ oxidoreductase, EC 1.5.1.20
   NAD + 5-Methyltetrahydrofolate <-> NADH + H+ + 5-10-Methylenetetrahydrofolate  (cytosol)
   Genes: B5T_RS01240
   KEGG R07168

5. 5-Formyltetrahydrofolate cyclo-ligase (ADP-forming), EC 6.3.3.2
   ATP + 5-Formyltetrahydrofolate -> ADP + Phosphate + 5-10-Methenyltetrahydrofolate  (cytosol)
   Genes: B5T_RS01385
   KEGG R02301

6. 5,6,7,8-Tetrahydrofolate:NADP+ oxidoreductase, EC 1.5.1.3
   NADP + Tetrahydrofolate <-> NADPH + H+ + Dihydrofolate  (cytosol)
   Genes: B5T_RS04780 or B5T_RS02280
   KEGG R00939

7. Dihydrofolate:NADP+ oxidoreductase, EC 1.5.1.3
   NADP + Dihydrofolate <-> NADPH + H+ + Folate  (cytosol)
   Genes: B5T_RS04780 or B5T_RS02280
   KEGG R02236

Genes: B5T_RS01240, B5T_RS11775, B5T_RS01385, B5T_RS04780, B5T_RS02280

Subsystem: One carbon pool by folate